One subsystem of P3_B5 (Mvgnu/glyclact), a genome-scale metabolic model of an organism or community that the file does not name: 4 reactions and 4 genes.
The model file names no subsystems; reactions are grouped by the subsystem or pathway that their identifiers have in BiGG, VMH, KEGG or MetaCyc, so a group may be only a fragment of its pathway.

1. 1,3-propanediol dehydrogenase, EC 1.1.1.202
   3-Hydroxypropanal + H+ + NADH <=> 1,3-Propanediol + NAD+  (cytosol)
   Genes: LMKPPEFF_01569

2. Inositol 2-dehydrogenase, EC 1.1.1.18
   Myo-Inositol + NAD+ => 2-Inosose + H+ + NADH  (cytosol)
   Genes: LMKPPEFF_01330 or LMKPPEFF_04067

3. 3-oxoacid CoA-transferase (Succinyl-CoA: acetoacetate), EC 2.8.3.5
   Acetoacetate + Succinyl-CoA <=> Acetoacetyl-CoA + Succinate  (cytosol)
   Genes: LMKPPEFF_01500

4. Vinylacetyl-CoA Delta-isomerase, EC 5.3.3.3
   Vinylacetyl-CoA <=> Crotonoyl-CoA  (cytosol)

Subsystem: Central Metabolism